Tyrosine, Tryptophan, and Phenylalanine Metabolism in Brevundimonas bacteroides DSM 4726
Subsystem of EMBL GEMs Brevundimonas bacteroides DSM 4726, a genome-scale metabolic model of Brevundimonas bacteroides DSM 4726. It holds 20 reactions and 19 genes.
The model file names no subsystems; reactions are grouped by the subsystem or pathway that their identifiers have in BiGG, VMH, KEGG or MetaCyc, so a group may be only a fragment of its pathway.

1. 3-deoxy-D-arabino-heptulosonate 7-phosphate synthetase (DDPA), EC 2.5.1.54
   D-Erythrose 4-phosphate + H2O + Phosphoenolpyruvate -> 2-Dehydro-3-deoxy-D-arabino-heptonate 7-phosphate + Phosphate  (cytosol)
   Genes: WP_029415484.1

2. 3-dehydroquinate synthase (DHQS), EC 4.2.3.4
   2-Dehydro-3-deoxy-D-arabino-heptonate 7-phosphate -> 3-Dehydroquinate + Phosphate  (cytosol)
   Genes: WP_029415518.1

3. 3-dehydroquinate dehydratase, irreversible (DHQTi), EC 4.2.1.10
   3-Dehydroquinate -> 3-Dehydroshikimate + H2O  (cytosol)
   Genes: WP_029416133.1

4. Shikimate dehydrogenase (SHK3Dr), EC 1.1.1.282
   3-Dehydroshikimate + H+ + Nicotinamide adenine dinucleotide phosphate - reduced <-> Nicotinamide adenine dinucleotide phosphate + Shikimate  (cytosol)
   Genes: WP_029417546.1

5. Shikimate kinase (SHKK), EC 2.7.1.71
   ATP + Shikimate -> ADP + H+ + Shikimate 5-phosphate  (cytosol)
   Genes: WP_029415517.1

6. 3-phosphoshikimate 1-carboxyvinyltransferase (PSCVT), EC 2.5.1.19
   Phosphoenolpyruvate + Shikimate 5-phosphate <-> 5-O-(1-Carboxyvinyl)-3-phosphoshikimate + Phosphate  (cytosol)
   Genes: WP_084176201.1

7. Chorismate synthase (CHORS), EC 4.2.3.5
   5-O-(1-Carboxyvinyl)-3-phosphoshikimate -> Chorismate + Phosphate  (cytosol)
   Genes: WP_029417884.1

8. Anthranilate synthase (ANS), EC 4.1.3.27
   Chorismate + L-Glutamine -> Anthranilate + L-Glutamate + H+ + Pyruvate  (cytosol)
   Genes: WP_029416224.1 and WP_029416555.1

9. Anthranilate phosphoribosyltransferase (ANPRT), EC 2.4.2.18
   Anthranilate + 5-Phospho-alpha-D-ribose 1-diphosphate -> Diphosphate + N-(5-Phospho-D-ribosyl)anthranilate  (cytosol)
   Genes: WP_029416556.1

10. Phosphoribosylanthranilate isomerase (irreversible) (PRAIi), EC 5.3.1.24
   N-(5-Phospho-D-ribosyl)anthranilate -> 1-(2-Carboxyphenylamino)-1-deoxy-D-ribulose 5-phosphate  (cytosol)
   Genes: WP_029414838.1

11. Indole-3-glycerol-phosphate synthase (IGPS), EC 4.1.1.48
   1-(2-Carboxyphenylamino)-1-deoxy-D-ribulose 5-phosphate + H+ -> C'-(3-Indolyl)-glycerol 3-phosphate + CO2 + H2O  (cytosol)
   Genes: WP_029416557.1

12. Tryptophan synthase (indoleglycerol phosphate) (TRPS1), EC 4.2.1.20
   C'-(3-Indolyl)-glycerol 3-phosphate + L-Serine -> Glyceraldehyde 3-phosphate + H2O + L-Tryptophan  (cytosol)
   Genes: WP_029414835.1 and WP_029414837.1

13. Tryptophan synthase (indoleglycerol phosphate) (TRPS3), EC 4.2.1.20
   C'-(3-Indolyl)-glycerol 3-phosphate -> Glyceraldehyde 3-phosphate + Indole  (cytosol)
   Genes: WP_029414835.1

14. Tryptophan synthase (indole) (TRPS2), EC 4.2.1.20
   Indole + L-Serine -> H2O + L-Tryptophan  (cytosol)
   Genes: WP_029414837.1

15. Phenylalanine transaminase (PHETA1), EC 2.6.1.9
   2-Oxoglutarate + L-Phenylalanine <-> L-Glutamate + Phenylpyruvate  (cytosol)
   Genes: WP_029417297.1 or WP_029417796.1 or WP_029417977.1

16. Tyrosine transaminase (TYRTA), EC 2.6.1.1, 2.6.1.5, 2.6.1.57
   2-Oxoglutarate + L-Tyrosine <-> 3-(4-Hydroxyphenyl)pyruvate + L-Glutamate  (cytosol)
   Genes: WP_029417297.1 or WP_029417796.1

17. Indolepyruvate ferredoxin oxidoreductase (phenylpyvurate) (IOR2b)
   Coenzyme A + Phenylpyruvate + Ferredoxin (oxidized form 4:2) <-> CO2 + H+ + Phenylacetyl-CoA + Ferredoxin (reduced form 4:2)  (cytosol)

18. Chorismate mutase (CHORM), EC 5.4.99.5
   Chorismate -> Prephenate  (cytosol)
   Genes: WP_029415486.1

19. Prephenate dehydrogenase (PPND), EC 1.3.1.12
   Nicotinamide adenine dinucleotide + Prephenate -> 3-(4-Hydroxyphenyl)pyruvate + CO2 + Nicotinamide adenine dinucleotide - reduced  (cytosol)
   Genes: WP_084176201.1

20. Prephenate dehydratase (PPNDH), EC 4.2.1.91
   H+ + Prephenate -> CO2 + H2O + Phenylpyruvate  (cytosol)
   Genes: WP_029415486.1 or WP_051651103.1

Genes: WP_029416556.1, WP_029416224.1, WP_029416555.1, WP_029415486.1, WP_029417884.1, WP_029415484.1, WP_029415518.1, WP_029416133.1, WP_029416557.1, WP_029417297.1, WP_029417796.1, WP_029417977.1, WP_084176201.1, WP_051651103.1, WP_029414838.1, WP_029417546.1, WP_029415517.1, WP_029414835.1, WP_029414837.1